De Novo Triacylglycerol Biosynthesis TG(i-22:0/18:0/20:0) (SMP0041791, PW042695)

Organism: Homo sapiens
Category: Metabolic

Steps
1. NADH + Dihydroxyacetone phosphate + Hydrogen Ion => NAD + Glycerol 3-phosphate; catalysed by Glycerol-3-phosphate dehydrogenase [NAD(+)], cytoplasmic (GPD1)
2. Isodocosanoyl-CoA + Glycerol 3-phosphate => Coenzyme A + LPA(i-22:0/0:0); catalysed by Glycerol-3-phosphate acyltransferase 1, mitochondrial (GPAM)
3. Stearoyl-CoA + LPA(i-22:0/0:0) => Coenzyme A + PA(i-22:0/18:0); catalysed by 1-acyl-sn-glycerol-3-phosphate acyltransferase alpha (AGPAT1)
4. Water + PA(i-22:0/18:0) => DG(i-22:0/18:0/0:0) + Phosphate; catalysed by Phosphatidate phosphatase LPIN1 (LPIN1)
5. Eicosanoyl-CoA + DG(i-22:0/18:0/0:0) => Coenzyme A + TG(i-22:0/18:0/20:0); catalysed by Diacylglycerol O-acyltransferase 1 (DGAT1)

Linked pathways
Glycolysis via Dihydroxyacetone phosphate

Proteins
Glycerol-3-phosphate acyltransferase 1, mitochondrial (GPAM, Q9HCL2); Glycerol-3-phosphate dehydrogenase [NAD(+)], cytoplasmic (GPD1, P21695); 1-acyl-sn-glycerol-3-phosphate acyltransferase alpha (AGPAT1, Q99943); Diacylglycerol O-acyltransferase 1 (DGAT1, O75907); Phosphatidate phosphatase LPIN1 (LPIN1, Q14693)

Metabolites
Coenzyme A; DG(i-22:0/18:0/0:0); Dihydroxyacetone phosphate; Eicosanoyl-CoA; Glycerol 3-phosphate; Hydrogen Ion; Isodocosanoyl-CoA; LPA(i-22:0/0:0); NAD; NADH; PA(i-22:0/18:0); Phosphate; Stearoyl-CoA; TG(i-22:0/18:0/20:0); Water

Summary
A triglyceride (TG, triacylglycerol, TAG, or triacylglyceride) is an ester derived from glycerol and three fatty acids. Triglycerides are the main constituents of body fat in humans and other animals, as well as vegetable fat. They are also present in the blood to enable the bidirectional transference of adipose fat and blood glucose from the liver, and are a major component of human skin oils. (Wikipedia) De novo biosynthesis of triglycerides is also known as the phosphatidic acid pathway, and it is mainly associated with the liver and adipose tissue. All membrane-localized enzymes are coloured dark green in the image. First, dihydroxyacetone phosphate (or glycerone phosphate) from glycolysis is used by the cytosolic enzyme glycerol-3-phosphate dehydrogenase [NAD(+)] to synthesize sn-glycerol 3-phosphate. Second, the mitochondrial outer membrane enzyme glycerol-3-phosphate acyltransferase esterifies an acyl-group to the sn-1 position of sn-glycerol 3-phosphate to form 1-acyl-sn-glycerol 3-phosphate (lysophosphatidic acid or LPA). The next three steps are localized to the endoplasmic reticulum membrane. The enzyme 1-acyl-sn-glycerol-3-phosphate acyltransferase converts LPA into phosphatidic acid (1,2-diacyl-sn-glycerol 3-phosphate) by esterifying an acyl-group to the sn-2 position of the glycerol backbone. Next, magnesium-dependent phosphatidate phosphatase catalyzes the conversion of phosphatidic acid into diacylglycerol. Last, the enzyme diacylglycerol O-acyltransferase synthesizes triacylglycerol from diacylglycerol and a fatty acyl-CoA.

References
PMID 18238778, PMID 21873652, PMID 16214399, PMID 8944226, PMID 24549054, PMID 7772607, PMID 14702039, PMID 17974005